Pathway: Vancomycin resistance - Bacillus sp. 275
KEGG pathway bazs01502
Organism: Bacillus sp. 275 (Prokaryotes > Bacteria > Bacilli > Bacillus)
Genes are placed on KEGG's reference pathway by orthology. The organism may not use every step.
Class: Human Diseases > Drug resistance: antimicrobial

Genes
  BZ167_07275: D-alanine--D-alanine ligase
  BZ167_07235: alanine racemase [K01775; EC 5.1.1.1]
  BZ167_17825: alanine racemase [K01775; EC 5.1.1.1]
  BZ167_07270: UDP-N-acetylmuramoyl-tripeptide--D-alanyl-D-alanine ligase [K01929; EC 6.3.2.10]
  BZ167_01810: phospho-N-acetylmuramoyl-pentapeptide-transferase [K01000; EC 2.7.8.13]
  BZ167_01795: undecaprenyldiphospho-muramoylpentapeptide beta-N-acetylglucosaminyltransferase [K02563; EC 2.4.1.227]
  BZ167_19320: peptidase M15 [K07260; EC 3.4.17.14]
